De Novo Triacylglycerol Biosynthesis TG(24:1(15Z)/18:0/22:4(7Z,10Z,13Z,16Z)) (SMP0172616)

Organism: Rattus norvegicus
Category: Metabolite Pathway / Metabolic
Propagated by homology from SMP0023821

Description:
A triglyceride (TG, triacylglycerol, TAG, or triacylglyceride) is an ester derived from glycerol and three fatty acids. Triglycerides are the main constituents of body fat in humans and other animals, as well as vegetable fat. They are also present in the blood to enable the bidirectional transference of adipose fat and blood glucose from the liver, and are a major component of human skin oils. (Wikipedia) De novo biosynthesis of triglycerides is also known as the phosphatidic acid pathway, and it is mainly associated with the liver and adipose tissue. All membrane-localized enzymes are coloured dark green in the image. First, dihydroxyacetone phosphate (or glycerone phosphate) from glycolysis is used by the cytosolic enzyme glycerol-3-phosphate dehydrogenase [NAD(+)] to synthesize sn-glycerol 3-phosphate. Second, the mitochondrial outer membrane enzyme glycerol-3-phosphate acyltransferase esterifies an acyl-group to the sn-1 position of sn-glycerol 3-phosphate to form 1-acyl-sn-glycerol 3-phosphate (lysophosphatidic acid or LPA). The next three steps are localized to the endoplasmic reticulum membrane. The enzyme 1-acyl-sn-glycerol-3-phosphate acyltransferase converts LPA into phosphatidic acid (1,2-diacyl-sn-glycerol 3-phosphate) by esterifying an acyl-group to the sn-2 position of the glycerol backbone. Next, magnesium-dependent phosphatidate phosphatase catalyzes the conversion of phosphatidic acid into diacylglycerol. Last, the enzyme diacylglycerol O-acyltransferase synthesizes triacylglycerol from diacylglycerol and a fatty acyl-CoA.

Reactions among these elements:
1. Dihydroxyacetone phosphate + NADH => Glycerol 3-phosphate + NAD; enzyme: Glycerol-3-phosphate dehydrogenase [NAD(+)], cytoplasmic
2. Nervonoyl-CoA + Glycerol 3-phosphate => Coenzyme A + LysoPA(24:1(15Z)/0:0); enzyme: Glycerol-3-phosphate acyltransferase (Gpat2)
3. LysoPA(24:1(15Z)/0:0) + Stearoyl-CoA => Coenzyme A + PA(24:1(15Z)/18:0); enzyme: 1-Acyl-sn-glycerol-3-phosphate acyltransferase
4. PA(24:1(15Z)/18:0) + Water => DG(24:1(15Z)/18:0/0:0) + Phosphate; enzyme: Phosphatidate phosphatase
5. DG(24:1(15Z)/18:0/0:0) + Adrenoyl-CoA => TG(24:1(15Z)/18:0/22:4(7Z,10Z,13Z,16Z)) + Coenzyme A; enzyme: Diacylglycerol O-acyltransferase

Proteins:
Glycerol-3-phosphate dehydrogenase [NAD(+)], cytoplasmic (Gpd1, Q5I0F4)

Metabolites:
Adrenoyl-CoA; Coenzyme A; DG(24:1(15Z)/18:0/0:0); Dihydroxyacetone phosphate; Glycerol 3-phosphate; Hydrogen Ion; LysoPA(24:1(15Z)/0:0); NAD; NADH; Nervonoyl-CoA; PA(24:1(15Z)/18:0); Phosphate; Stearoyl-CoA; TG(24:1(15Z)/18:0/22:4(7Z,10Z,13Z,16Z)); Water

References:
PMID 15057822, PMID 22673903